S33_minglc_871_04-11-2021 (andreas-wagner-uzh/community-assembly-2022): Glyoxylate and dicarboxylate metabolism
Organism: an organism or community that the file does not name
8 reactions.
The model file names no subsystems; reactions are grouped by the subsystem or pathway that their identifiers have in BiGG, VMH, KEGG or MetaCyc, so a group may be only a fragment of its pathway.

1. meso-tartrate:NAD+ oxidoreductase (R02544)
   NAD + meso-Tartrate <=> NADH + H+ + Dihydroxyfumarate  (cytosol)

2. Dihydroxyfumarate carboxy-lyase (R03127)
   Dihydroxyfumarate => CO2 + 2h3oppan  (cytosol)

3. Formate:NAD+ oxidoreductase (R00519)
   NAD + for => NADH + CO2 + H+  (cytosol)

4. (3S)-3-Carboxy-3-hydroxypropanoyl-CoA glyoxylate-lyase (R00473)
   Malyl-CoA <=> Acetyl-CoA + glx  (cytosol)

5. rxn00682 (R00934)
   glx + Propionyl-CoA => L-erythro-3-Methylmalyl-CoA  (cytosol)

6. Glyoxylate:oxygen oxidoreductase (R00466)
   H2O + O2 + glx => H2O2 + oxa  (cytosol)

7. oxalate:oxygen oxidoreductase (R00273)
   O2 + oxa => 2 CO2 + H2O2  (cytosol)

8. D-Glycerate:NAD+ oxidoreductase (carboxylating) (R01749)
   NAD + CO2 + glyc-R => NADH + H+ + Oxaloglycolate  (cytosol)